AGORA2 Bacillus atrophaeus ATCC 9372 1: Nitrogen metabolism
Organism: Bacillus atrophaeus ATCC 9372 1
4 reactions and 3 genes.

- Nicotinamide adenine dinucleotide - reduced + 2 Nitric oxide + 2 O2 → proton + Nicotinamide adenine dinucleotide + 2 Nitrate in the cytosol. nitric oxide dioxygenase (EC 1.14.12.17), encoded by 903520.3.4012_88.peg.
- proton + Nicotinamide adenine dinucleotide - reduced + Nitrate → Water + Nicotinamide adenine dinucleotide + Nitrite in the cytosol. nitrate reductase NADH (EC 1.7.1.1), encoded by 903520.3.2742_34.peg or 903520.3.2743_35.peg.
- proton + Nicotinamide adenine dinucleotide phosphate - reduced + Nitrate → Water + Nicotinamide adenine dinucleotide phosphate + Nitrite in the cytosol. nitrate reductase NADPH (EC 1.7.1.3), encoded by 903520.3.2742_34.peg or 903520.3.2743_35.peg.
- Nicotinamide adenine dinucleotide phosphate - reduced + 2 Nitric oxide + 2 O2 → proton + Nicotinamide adenine dinucleotide phosphate + 2 Nitrate in the cytosol. nitric oxide dioxygenase (EC 1.14.12.17), encoded by 903520.3.4012_88.peg.